rbc (TOP)_flat (matthiaskoenig/sbmlutils): Pentose Phosphate Pathway
Organism: an organism or community that the file does not name
10 reactions and 12 genes.

reaction | equation | compartment | EC | gene rule | PMID
Glucose 6-phosphate dehydrogenase | D-Glucose 6-phosphate + Nicotinamide adenine dinucleotide phosphate <=> 6-phospho-D-glucono-1,5-lactone + H+ + Nicotinamide adenine dinucleotide phosphate - reduced | cytosol | - | G6pd_AT1 | -
6-phosphogluconolactonase | 6-phospho-D-glucono-1,5-lactone + H2O => 6-Phospho-D-gluconate + H+ | cytosol | - | Pgls_AT1 | -
Phosphogluconate dehydrogenase | 6-Phospho-D-gluconate + Nicotinamide adenine dinucleotide phosphate => CO2 + Nicotinamide adenine dinucleotide phosphate - reduced + D-Ribulose 5-phosphate | cytosol | - | Pgd_AT1 | -
Ribulose 5-phosphate 3-epimerase | D-Ribulose 5-phosphate <=> D-Xylulose 5-phosphate | cytosol | - | Rpe_AT2 or Rpe_AT1 | -
Transketolase | Alpha-D-Ribose 5-phosphate + D-Xylulose 5-phosphate <=> Glyceraldehyde 3-phosphate + Sedoheptulose 7-phosphate | cytosol | - | Tkt_AT1 | -
Transaldolase | Glyceraldehyde 3-phosphate + Sedoheptulose 7-phosphate <=> D-Erythrose 4-phosphate + D-Fructose 6-phosphate | cytosol | - | Taldo1_AT1 | -
Transketolase | D-Erythrose 4-phosphate + D-Xylulose 5-phosphate <=> D-Fructose 6-phosphate + Glyceraldehyde 3-phosphate | cytosol | - | Tkt_AT1 | -
Ribose-5-phosphate isomerase | Alpha-D-Ribose 5-phosphate <=> D-Ribulose 5-phosphate | cytosol | - | Rpia_AT1 | -
Phosphopentomutase | Alpha-D-Ribose 1-phosphate <=> Alpha-D-Ribose 5-phosphate | cytosol | - | Pgm1_AT1 | -
Phosphoribosylpyrophosphate synthetase | ATP + Alpha-D-Ribose 5-phosphate <=> AMP + H+ + 5-Phospho-alpha-D-ribose 1-diphosphate | cytosol | - | Prps1l1_AT2 or Prps1l1_AT1 or Prps1_AT1 | -

Genes: G6pd_AT1, Pgd_AT1, Pgls_AT1, Pgm1_AT1, Prps1l1_AT2, Prps1l1_AT1, Prps1_AT1, Rpe_AT2, Rpe_AT1, Rpia_AT1, Taldo1_AT1, Tkt_AT1